A KEGG organism pathway
Organism: Runella rosea (Prokaryotes > Bacteria > Bacteroidota > Runella) (part 7 of 8)
Genes are placed on KEGG's reference pathway by orthology. The organism may not use every step.

[Further reactions]
  4-Hydroxybenzoate <=> 3,4-Dihydroxybenzoate. 4-Hydroxybenzoate + Oxygen + NADPH + H+ <=> 3,4-Dihydroxybenzoate + NADP+ + H2O (R01298, EC 1.14.13.2). Catalysed by p-hydroxybenzoate 3-monooxygenase: DR864_04985.
  2-Polyprenyl-6-methoxy-1,4-benzoquinone <=> 2-Polyprenyl-3-methyl-6-methoxy-1,4-benzoquinone. 2-Polyprenyl-6-methoxy-1,4-benzoquinone + S-Adenosyl-L-methionine <=> 2-Polyprenyl-3-methyl-6-methoxy-1,4-benzoquinone + S-Adenosyl-L-homocysteine (R08774). Catalysed by demethylmenaquinone methyltransferase / 2-methoxy-6-polyprenyl-1,4-benzoquinol methylase: DR864_17480.
  Links Ubiquinol and Ubiquinone. 2 Ubiquinol + Oxygen + 4 H+ <=> 2 Ubiquinone + 2 H2O + 4 H+ (R11325, EC 7.1.1.7). Catalysed by cytochrome bd ubiquinol oxidase subunit I: DR864_26090; cytochrome bd ubiquinol oxidase subunit II: cydB (DR864_26095).
  meso-2,6-Diaminoheptanedioate <=> UDP-N-acetylmuramoyl-L-alanyl-gamma-D-glutamyl-meso-2,6-diaminopimelate. ATP + UDP-N-acetylmuramoyl-L-alanyl-D-glutamate + meso-2,6-Diaminoheptanedioate <=> ADP + Orthophosphate + UDP-N-acetylmuramoyl-L-alanyl-gamma-D-glutamyl-meso-2,6-diaminopimelate (R02788, EC 6.3.2.13). Catalysed by UDP-N-acetylmuramoyl-L-alanyl-D-glutamate--2,6-diaminopimelate ligase: DR864_14145.
  UDP-N-acetylmuramoyl-L-alanyl-gamma-D-glutamyl-meso-2,6-diaminopimelate <=> UDP-N-acetylmuramoyl-L-alanyl-D-glutamyl-6-carboxy-L-lysyl-D-alanyl-D-alanine. ATP + UDP-N-acetylmuramoyl-L-alanyl-gamma-D-glutamyl-meso-2,6-diaminopimelate + D-Alanyl-D-alanine <=> ADP + Orthophosphate + UDP-N-acetylmuramoyl-L-alanyl-D-glutamyl-6-carboxy-L-lysyl-D-alanyl-D-alanine (R04617, EC 6.3.2.10). Catalysed by Alr-MurF fusion protein: DR864_01885; UDP-N-acetylmuramoyl-tripeptide--D-alanyl-D-alanine ligase: DR864_20005.
  UDP-N-acetylmuramoyl-L-alanyl-D-glutamyl-6-carboxy-L-lysyl-D-alanyl-D-alanine <=> Undecaprenyl-diphospho-N-acetylmuramoyl-L-alanyl-D-glutamyl-meso-2,6-diaminopimeloyl-D-alanyl-D-alanine. UDP-N-acetylmuramoyl-L-alanyl-D-glutamyl-6-carboxy-L-lysyl-D-alanyl-D-alanine + di-trans,poly-cis-Undecaprenyl phosphate <=> UMP + Undecaprenyl-diphospho-N-acetylmuramoyl-L-alanyl-D-glutamyl-meso-2,6-diaminopimeloyl-D-alanyl-D-alanine (R05630, EC 2.7.8.13). Catalysed by phospho-N-acetylmuramoyl-pentapeptide-transferase: DR864_17745.
  Undecaprenyl-diphospho-N-acetylmuramoyl-L-alanyl-D-glutamyl-meso-2,6-diaminopimeloyl-D-alanyl-D-alanine <=> Undecaprenyl-diphospho-N-acetylmuramoyl-(N-acetylglucosamine)-L-alanyl-D-glutamyl-meso-2,6-diaminopimeloyl-D-alanyl-D-alanine. Undecaprenyl-diphospho-N-acetylmuramoyl-L-alanyl-D-glutamyl-meso-2,6-diaminopimeloyl-D-alanyl-D-alanine + UDP-N-acetyl-alpha-D-glucosamine <=> Undecaprenyl-diphospho-N-acetylmuramoyl-(N-acetylglucosamine)-L-alanyl-D-glutamyl-meso-2,6-diaminopimeloyl-D-alanyl-D-alanine + UDP (R05032, EC 2.4.1.227). Catalysed by UDP-N-acetylglucosamine--N-acetylmuramyl-(pentapeptide) pyrophosphoryl-undecaprenol N-acetylglucosamine transferase: murG (DR864_17810).
  alpha,alpha-Trehalose <=> D-Glucose. alpha,alpha-Trehalose + H2O <=> 2 D-Glucose (R00010, EC 3.2.1.28). Catalysed by alpha,alpha-trehalase: DR864_25755.
  Cellobiose <=> D-Glucose. Cellobiose + H2O <=> 2 D-Glucose (R00306, EC 3.2.1.21). Catalysed by beta-glucosidase: DR864_23030, DR864_23120.
  Cellulose <=> Cellodextrin. Cellulose + H2O <=> Cellulose + Cellodextrin (R11307, EC 3.2.1.4). Catalysed by endoglucanase: DR864_07590, DR864_08720, DR864_10910, DR864_21405.
  Cellodextrin <=> Cellobiose. Cellodextrin + (n-2) H2O <=> (n-2) D-Glucose + Cellobiose (R02887, EC 3.2.1.21). Catalysed by beta-glucosidase: DR864_23030, DR864_23120.
  Cellodextrin <=> Cellobiose (R11308, EC 3.2.1.4). Catalysed by endoglucanase: DR864_07590, DR864_08720, DR864_10910, DR864_21405.
  beta-D-Glucoside <=> D-Glucose. beta-D-Glucoside + H2O <=> D-Glucose + ROH (R03527, EC 3.2.1.21). Catalysed by beta-glucosidase: DR864_23030, DR864_23120.
  D-Glucuronolactone <=> D-Glucarate. D-Glucuronolactone + NAD+ + 2 H2O <=> D-Glucarate + NADH + H+ (R02957, EC 1.2.1.3). Catalysed by aldehyde dehydrogenase (NAD+): DR864_11675.
  D-Glucarate <=> 5-Dehydro-4-deoxy-D-glucarate. D-Glucarate <=> 5-Dehydro-4-deoxy-D-glucarate + H2O (R02752, EC 4.2.1.40). Catalysed by glucarate dehydratase: DR864_15110, DR864_22370.
  D-Glucarate <=> 2-Dehydro-3-deoxy-D-glucarate. D-Glucarate <=> 2-Dehydro-3-deoxy-D-glucarate + H2O (R08056, EC 4.2.1.40). Catalysed by glucarate dehydratase: DR864_15110, DR864_22370.
  2-Dehydro-3-deoxy-L-arabinonate <=> 2,5-Dioxopentanoate. 2-Dehydro-3-deoxy-L-arabinonate <=> 2,5-Dioxopentanoate + H2O (R02278, EC 4.2.1.43). Catalysed by 2-keto-3-deoxy-L-arabinonate dehydratase: DR864_11930, DR864_18420.
  L-Arabinonate <=> 2-Dehydro-3-deoxy-L-arabinonate. L-Arabinonate <=> 2-Dehydro-3-deoxy-L-arabinonate + H2O (R02522, EC 4.2.1.25). Catalysed by L-arabonate dehydrase: DR864_09955.
  L-Arabinose <=> L-Ribulose (R01761, EC 5.3.1.4). Catalysed by L-arabinose isomerase: DR864_06635, DR864_08860.
  O-Succinyl-L-homoserine <=> 2-Oxobutanoate. O-Succinyl-L-homoserine + H2O <=> 2-Oxobutanoate + Succinate + Ammonia (R00999, EC 2.5.1.48). Catalysed by cystathionine gamma-synthase: DR864_04885.
  O-Succinyl-L-homoserine <=> L-Homocysteine. O-Succinyl-L-homoserine + Hydrogen sulfide <=> L-Homocysteine + Succinate (R01288, EC 2.5.1.48, 2.5.1.-). Catalysed by cystathionine gamma-synthase: DR864_04885; O-succinylhomoserine sulfhydrylase: DR864_19430.
  Indole-3-acetaldehyde <=> Indole-3-acetate. Indole-3-acetaldehyde + NAD+ + H2O <=> Indole-3-acetate + NADH + H+ (R02678, EC 1.2.1.3). Catalysed by aldehyde dehydrogenase (NAD+): DR864_11675.
  (Indol-3-yl)acetamide <=> Indole-3-acetate. (Indol-3-yl)acetamide + H2O <=> Indole-3-acetate + Ammonia (R03096, EC 3.5.1.4). Catalysed by amidase: DR864_23500.
  3-Indoleacetonitrile <=> Indole-3-acetate. 3-Indoleacetonitrile + 2 H2O <=> Indole-3-acetate + Ammonia (R03093, EC 3.5.5.1). Catalysed by nitrilase: DR864_26245.
  L-Formylkynurenine <=> Formylanthranilate. L-Formylkynurenine + H2O <=> Formylanthranilate + L-Alanine (R03936, EC 3.7.1.3). Catalysed by kynureninase: kynU.
  Anthranilate <=> L-Kynurenine. L-Kynurenine + H2O <=> Anthranilate + L-Alanine (R00987, EC 3.7.1.3). Catalysed by kynureninase: kynU.
  3-Hydroxyanthranilate <=> Cinnavalininate. 2 3-Hydroxyanthranilate + 4 Oxygen <=> Cinnavalininate + 2 Superoxide + 2 Hydrogen peroxide + 2 H+ (R02670, EC 1.11.1.21). Catalysed by catalase-peroxidase: katG.
  Nicotinate D-ribonucleotide <=> Nicotinate D-ribonucleoside. Nicotinate D-ribonucleotide + H2O <=> Nicotinate D-ribonucleoside + Orthophosphate (R03346, EC 3.1.3.5). Catalysed by 5'-nucleotidase: DR864_02060, DR864_09890; 5'/3'-nucleotidase: DR864_24705.
  Nicotinate D-ribonucleoside <=> Nicotinate. Nicotinate D-ribonucleoside + Orthophosphate <=> Nicotinate + alpha-D-Ribose 1-phosphate + H+ (R02295, EC 2.4.2.1). Catalysed by purine-nucleoside phosphorylase: DR864_03645.
  Nicotinate D-ribonucleotide <=> Nicotinate D-ribonucleoside. Nicotinate D-ribonucleotide + ADP <=> Nicotinate D-ribonucleoside + ATP (R03347, EC 2.7.1.173). Catalysed by nicotinamide/nicotinate riboside kinase: DR864_17610.
  NAD+ <=> NADP+. ATP + NAD+ <=> ADP + NADP+ (R00104, EC 2.7.1.23). Catalysed by NAD+ kinase: DR864_20100.
  NAD+ <=> Nicotinamide. NAD+ + Histone N6-acetyl-L-lysine + H2O <=> Nicotinamide + Histone-L-lysine + O-Acetyl-ADP-ribose + H+ (R10633, EC 2.3.1.286). Catalysed by NAD-dependent protein deacetylase/lipoamidase: DR864_24525.
  NAD+ <=> Nicotinamide. NAD+ + Protein N6-acetyl-L-lysine + H2O <=> Nicotinamide + Protein lysine + O-Acetyl-ADP-ribose + H+ (R10634, EC 2.3.1.286). Catalysed by NAD-dependent protein deacetylase/lipoamidase: DR864_24525.
  NAD+ <=> NADP+. NADPH + NAD+ + H+ <=> NADP+ + NADH + H+ (R13176, EC 7.1.1.1). Catalysed by proton-translocating NAD(P)+ transhydrogenase subunit alpha: DR864_11610, DR864_11615; proton-translocating NAD(P)+ transhydrogenase subunit beta: DR864_11620.
  dGDP <=> dGTP. dGTP + Pyruvate <=> dGDP + Phosphoenolpyruvate (R01858, EC 2.7.1.40). Catalysed by pyruvate kinase: pyk.
  dGDP <=> dGMP. ATP + dGMP <=> ADP + dGDP (R02090, EC 2.7.4.8). Catalysed by guanylate kinase: DR864_14205.
  dCDP <=> dCMP. ATP + dCMP <=> ADP + dCDP (R01665, EC 2.7.4.25). Catalysed by CMP/dCMP kinase: DR864_10665.
  1,4-beta-D-Mannan <=> D-Mannose. 1,4-beta-D-Mannan + (n-1) H2O <=> n D-Mannose (R01332, EC 3.2.1.78). Catalysed by mannan endo-1,4-beta-mannosidase: DR864_07575.
  L-Alanine <=> Pyruvate. L-Alanine + NAD+ + H2O <=> Pyruvate + Ammonia + NADH + H+ (R00396, EC 1.4.1.1). Catalysed by alanine dehydrogenase: DR864_05750, ald (DR864_24615).
  L-Alanine <=> D-Alanine (R00401, EC 5.1.1.1). Catalysed by Alr-MurF fusion protein: DR864_01885.
  L-Citrulline <=> L-Arginine. L-Arginine + H2O <=> L-Citrulline + Ammonia (R00552, EC 3.5.3.6). Catalysed by arginine deiminase: DR864_09885.
  4-Guanidinobutanamide <=> 4-Guanidinobutanoate. 4-Guanidinobutanamide + H2O <=> 4-Guanidinobutanoate + Ammonia (R03180, EC 3.5.1.4). Catalysed by amidase: DR864_23500.
  D-Arginine <=> 5-Guanidino-2-oxopentanoate. D-Arginine + H2O + Oxygen <=> 5-Guanidino-2-oxopentanoate + Ammonia + Hydrogen peroxide (R02923, EC 1.4.3.3). Catalysed by D-amino-acid oxidase: DR864_00845.
  Indole <=> L-Tryptophan. L-Serine + Indole <=> L-Tryptophan + H2O (R00674, EC 4.2.1.20). Catalysed by tryptophan synthase alpha chain: DR864_04215; tryptophan synthase beta chain: trpB; tryptophan synthase beta chain: DR864_22955.
  Pyridoxal phosphate <=> Pyridoxamine phosphate. Pyridoxamine phosphate + H2O + Oxygen <=> Pyridoxal phosphate + Ammonia + Hydrogen peroxide (R00277, EC 1.4.3.5). Catalysed by pyridoxamine 5'-phosphate oxidase: pdxH.
  D-Gluconic acid <=> D-Glucono-1,5-lactone. D-Glucono-1,5-lactone + H2O <=> D-Gluconic acid (R01519, EC 3.1.1.17). Catalysed by gluconolactonase: DR864_00720, DR864_09260, DR864_22395, DR864_23075, DR864_24485, DR864_25980.
  D-Glucono-1,5-lactone <=> beta-D-Glucose. beta-D-Glucose + NAD+ <=> D-Glucono-1,5-lactone + NADH + H+ (R01520, EC 1.1.1.47). Catalysed by glucose 1-dehydrogenase: DR864_05770, DR864_13060, DR864_22380.
  D-Glucono-1,5-lactone <=> beta-D-Glucose. beta-D-Glucose + NADP+ <=> D-Glucono-1,5-lactone + NADPH + H+ (R01521, EC 1.1.1.47). Catalysed by glucose 1-dehydrogenase: DR864_05770, DR864_13060, DR864_22380.
  D-Glucono-1,5-lactone <=> D-Glucose. D-Glucose + Ubiquinone <=> D-Glucono-1,5-lactone + Ubiquinol (R06620, EC 1.1.5.2). Catalysed by quinoprotein glucose dehydrogenase: DR864_11665, DR864_22895, DR864_26255.
  D-Gluconic acid <=> 6-Phospho-D-gluconate. ATP + D-Gluconic acid <=> ADP + 6-Phospho-D-gluconate (R01737, EC 2.7.1.12). Catalysed by gluconokinase: DR864_03285, DR864_22210.
  2-Dehydro-3-deoxy-D-gluconate <=> (4S)-4,6-Dihydroxy-2,5-dioxohexanoate. 2-Dehydro-3-deoxy-D-gluconate + NAD+ <=> (4S)-4,6-Dihydroxy-2,5-dioxohexanoate + NADH + H+ (R01542, EC 1.1.1.127). Catalysed by 2-dehydro-3-deoxy-D-gluconate 5-dehydrogenase: DR864_19955.
  Tryptamine <=> Indole-3-acetaldehyde. Tryptamine + H2O + Oxygen <=> Indole-3-acetaldehyde + Ammonia + Hydrogen peroxide (R02173, EC 1.4.3.4). Catalysed by monoamine oxidase: DR864_05140.
  Thymidine <=> dTMP. ATP + Thymidine <=> ADP + dTMP (R01567, EC 2.7.1.21). Catalysed by thymidine kinase: DR864_13645.
  dTTP <=> dTMP. dTTP + H2O <=> dTMP + Diphosphate (R11323, EC 3.6.1.-). Catalysed by nucleoside triphosphate pyrophosphatase: maf.
  Thymidine <=> dTMP. dTMP + H2O <=> Thymidine + Orthophosphate (R01569, EC 3.1.3.5). Catalysed by 5'-nucleotidase: DR864_02060, DR864_09890; 5'/3'-nucleotidase: DR864_24705.
  3-Hydroxypimeloyl-CoA <=> 3-Oxopimeloyl-CoA. 3-Hydroxypimeloyl-CoA + NAD+ <=> 3-Oxopimeloyl-CoA + NADH + H+ (R05305, EC 1.1.1.35). Catalysed by 3-hydroxyacyl-CoA dehydrogenase / enoyl-CoA hydratase / 3-hydroxybutyryl-CoA epimerase: DR864_26120; 3-hydroxyacyl-CoA dehydrogenase: DR864_17575.
  3-Oxopimeloyl-CoA <=> Glutaryl-CoA. 3-Oxopimeloyl-CoA + CoA <=> Glutaryl-CoA + Acetyl-CoA (R05586, EC 2.3.1.16). Catalysed by acetyl-CoA acyltransferase: DR864_22530.
  Biotin <=> Biotinyl-5'-AMP. ATP + Biotin <=> Diphosphate + Biotinyl-5'-AMP (R01074, EC 6.3.4.15). Catalysed by BirA family transcriptional regulator, biotin operon repressor / biotin---[acetyl-CoA-carboxylase] ligase: DR864_09920.
  Biotinyl-5'-AMP <=> Holo-[carboxylase]. Biotinyl-5'-AMP + Apo-[carboxylase] <=> AMP + Holo-[carboxylase] (R05145, EC 6.3.4.15). Catalysed by BirA family transcriptional regulator, biotin operon repressor / biotin---[acetyl-CoA-carboxylase] ligase: DR864_09920.
  HCO3- <=> CO2. HCO3- + H+ <=> CO2 + H2O (R10092, EC 4.2.1.1). Catalysed by carbonic anhydrase: DR864_16615, DR864_21100, DR864_21110; carbonic anhydrase: DR864_14575.
  ADP-glucose <=> D-Glucose 1-phosphate. ADP-glucose + H2O <=> AMP + D-Glucose 1-phosphate (R00951, EC 3.6.1.21). Catalysed by ADP-sugar diphosphatase: DR864_05070.
  alpha-Maltose 1-phosphate <=> Amylose. alpha-Maltose 1-phosphate + Amylose(n) <=> Orthophosphate + Amylose(n+2) (R09994, EC 2.4.99.16). Catalysed by starch synthase (maltosyl-transferring): DR864_20350.
  Starch <=> alpha-D-Glucose. Starch + H2O <=> D-Glucose + Starch (R01790, EC 3.2.1.3). Catalysed by glucan 1,4-alpha-glucosidase: DR864_09860.
  Starch <=> Dextrin. Starch <=> Dextrin + Maltose (R02112, EC 3.2.1.1). Catalysed by alpha-amylase: DR864_18300.
  Maltodextrin <=> Maltose. Maltodextrin + H2O <=> Maltose (R11262, EC 3.2.1.1). Catalysed by alpha-amylase: DR864_18300.
  Maltose <=> D-Glucose. Maltose + Orthophosphate <=> D-Glucose + beta-D-Glucose 1-phosphate (R01555, EC 2.4.1.8). Catalysed by maltose phosphorylase: DR864_07705.
  Maltose <=> alpha-Maltose 1-phosphate. ATP + Maltose <=> ADP + alpha-Maltose 1-phosphate (R09945, EC 2.7.1.175). Catalysed by maltokinase: DR864_02285.
  Tetrahydrobiopterin <=> 4a-Hydroxytetrahydrobiopterin. L-Phenylalanine + Tetrahydrobiopterin + Oxygen <=> L-Tyrosine + 4a-Hydroxytetrahydrobiopterin (R07211, EC 1.14.16.1). Catalysed by phenylalanine-4-hydroxylase: phhA.
  4a-Hydroxytetrahydrobiopterin <=> Dihydrobiopterin. 4a-Hydroxytetrahydrobiopterin <=> Dihydrobiopterin + H2O (R04734, EC 4.2.1.96). Catalysed by 4a-hydroxytetrahydrobiopterin dehydratase: DR864_24790.
  Tetrahydrobiopterin <=> 7,8-Dihydrobiopterin. Tetrahydrobiopterin + NADP+ <=> 7,8-Dihydrobiopterin + NADPH + H+ (R11765, EC 1.5.1.3). Catalysed by dihydrofolate reductase: DR864_02675, DR864_12535.
  O-Acetyl-L-serine <=> S-Sulfo-L-cysteine. O-Acetyl-L-serine + Thiosulfate <=> S-Sulfo-L-cysteine + Acetate (R03132, EC 2.5.1.144). Catalysed by S-sulfo-L-cysteine synthase (O-acetyl-L-serine-dependent): cysM (DR864_13220).
  Naringenin 7-O-beta-D-glucoside <=> Naringin. Naringin + H2O <=> Naringenin 7-O-beta-D-glucoside + beta-L-Rhamnose (R13064, EC 3.2.1.40). Catalysed by alpha-L-rhamnosidase: DR864_13005, DR864_13040, DR864_16155, DR864_23265.
  Naringenin <=> Naringenin 7-O-beta-D-glucoside. Naringenin 7-O-beta-D-glucoside + H2O <=> Naringenin + beta-D-Glucose (R13081, EC 3.2.1.21). Catalysed by beta-glucosidase: DR864_23030, DR864_23120.
  Tyramine <=> 4-Hydroxyphenylacetaldehyde. Tyramine + H2O + Oxygen <=> 4-Hydroxyphenylacetaldehyde + Ammonia + Hydrogen peroxide (R02382, EC 1.4.3.4). Catalysed by monoamine oxidase: DR864_05140.
  L-2,4-Diaminobutanoate <=> 1,3-Diaminopropane. L-2,4-Diaminobutanoate <=> 1,3-Diaminopropane + CO2 (R07650, EC 4.1.1.86). Catalysed by L-2,4-diaminobutyrate decarboxylase: DR864_20325.
  (S)-4-Hydroxymandelonitrile <=> Dhurrin. Dhurrin + H2O <=> (S)-4-Hydroxymandelonitrile + beta-D-Glucose (R10035, EC 3.2.1.21). Catalysed by beta-glucosidase: DR864_23030, DR864_23120.
  3-Dehydrosphinganine <=> Oxidized ceramide. 3-Dehydrosphinganine + Acyl-CoA <=> Oxidized ceramide + CoA (R13552, EC 2.3.1.-). Catalysed by bacterial ceramide synthase: DR864_13550.
  N-Acylsphingosine <=> Glucosylceramide. Glucosylceramide + H2O <=> D-Glucose + N-Acylsphingosine (R01498, EC 3.2.1.45). Catalysed by glucosylceramidase: DR864_19905.
  Galactosylceramide <=> GM4. Galactosylceramide + N-Acetylneuraminate <=> GM4 + H2O (R04018, EC 3.2.1.18). Catalysed by sialidase-1: DR864_24685.
  L-Ribulose 5-phosphate <=> L-Ribulose. ATP + L-Ribulose <=> ADP + L-Ribulose 5-phosphate (R02439, EC 2.7.1.16). Catalysed by L-ribulokinase: DR864_08865.
  Formaldehyde <=> Formate. Formaldehyde + NAD+ + H2O <=> Formate + NADH + H+ (R00604, EC 1.2.1.46). Catalysed by glutathione-independent formaldehyde dehydrogenase: fdhA (DR864_29265).
  Molybdoenzyme molybdenum cofactor <=> Guanylyl molybdenum cofactor. Molybdoenzyme molybdenum cofactor + GTP <=> Guanylyl molybdenum cofactor + Diphosphate (R11581, EC 2.7.7.77). Catalysed by molybdenum cofactor guanylyltransferase: DR864_19595.
  Molybdoenzyme molybdenum cofactor <=> Cytidylyl molybdenum cofactor. Molybdoenzyme molybdenum cofactor + CTP <=> Cytidylyl molybdenum cofactor + Diphosphate (R11582, EC 2.7.7.76). Catalysed by molybdenum cofactor cytidylyltransferase: DR864_04650.
  Dopamine <=> 3,4-Dihydroxyphenylacetaldehyde. Dopamine + H2O + Oxygen <=> 3,4-Dihydroxyphenylacetaldehyde + Ammonia + Hydrogen peroxide (R04300, EC 1.4.3.4). Catalysed by monoamine oxidase: DR864_05140.
  3-Methoxytyramine <=> 3-Methoxy-4-hydroxyphenylacetaldehyde. 3-Methoxytyramine + H2O + Oxygen <=> 3-Methoxy-4-hydroxyphenylacetaldehyde + Hydrogen peroxide + Ammonia (R04890, EC 1.4.3.4). Catalysed by monoamine oxidase: DR864_05140.
  5-Oxoproline <=> L-Glutamate. ATP + 5-Oxoproline + 2 H2O <=> ADP + Orthophosphate + L-Glutamate (R00251, EC 3.5.2.9). Catalysed by 5-oxoprolinase (ATP-hydrolysing): DR864_06590.
  Propanoate <=> Propanoyl-CoA. ATP + Propanoate + CoA <=> AMP + Diphosphate + Propanoyl-CoA (R00925, EC 6.2.1.1, 6.2.1.17). Catalysed by acetyl-CoA synthetase: acs; propionyl-CoA synthetase: prpE (DR864_12490).
  D-Tagatose 6-phosphate <=> D-Tagatose 1,6-bisphosphate. D-Tagatose 6-phosphate + ATP <=> D-Tagatose 1,6-bisphosphate + ADP (R03236, EC 2.7.1.11). Catalysed by 6-phosphofructokinase 1: pfkA; 6-phosphofructokinase 2: DR864_22175.
  D-Tagatose 6-phosphate <=> D-Tagatose 1,6-bisphosphate. CTP + D-Tagatose 6-phosphate <=> CDP + D-Tagatose 1,6-bisphosphate (R03237, EC 2.7.1.11). Catalysed by 6-phosphofructokinase 1: pfkA; 6-phosphofructokinase 2: DR864_22175.
  D-Tagatose 6-phosphate <=> D-Tagatose 1,6-bisphosphate. UTP + D-Tagatose 6-phosphate <=> UDP + D-Tagatose 1,6-bisphosphate (R03238, EC 2.7.1.11). Catalysed by 6-phosphofructokinase 1: pfkA; 6-phosphofructokinase 2: DR864_22175.
  D-Tagatose 6-phosphate <=> D-Tagatose 1,6-bisphosphate. ITP + D-Tagatose 6-phosphate <=> IDP + D-Tagatose 1,6-bisphosphate (R03239, EC 2.7.1.11). Catalysed by 6-phosphofructokinase 1: pfkA; 6-phosphofructokinase 2: DR864_22175.
  myo-Inositol 4-phosphate <=> myo-Inositol. myo-Inositol 4-phosphate + H2O <=> myo-Inositol + Orthophosphate (R01186, EC 3.1.3.25). Catalysed by myo-inositol-1(or 4)-monophosphatase: DR864_25985.
  Agmatine <=> N-Carbamoylputrescine. Agmatine + H2O <=> N-Carbamoylputrescine + Ammonia (R01416, EC 3.5.3.12). Catalysed by agmatine deiminase: DR864_07675.
  N-Carbamoylputrescine <=> Putrescine. N-Carbamoylputrescine + H2O <=> Putrescine + CO2 + Ammonia (R01152, EC 3.5.1.53). Catalysed by N-carbamoylputrescine amidase: DR864_21240.
  4-Aminobutyraldehyde <=> 4-Aminobutanoate. 4-Aminobutyraldehyde + NADP+ + H2O <=> 4-Aminobutanoate + NADPH + H+ (R01986, EC 1.2.1.3). Catalysed by aldehyde dehydrogenase (NAD+): DR864_11675.
  4-Aminobutyraldehyde <=> 4-Aminobutanoate. 4-Aminobutyraldehyde + NAD+ + H2O <=> 4-Aminobutanoate + NADH + H+ (R02549, EC 1.2.1.3). Catalysed by aldehyde dehydrogenase (NAD+): DR864_11675.
  Agmatine <=> N1-[(S)-3-amino-3-carboxypropyl]agmatine. N1-[(S)-3-amino-3-carboxypropyl]agmatine + NADP+ + H2O <=> Agmatine + L-Aspartate 4-semialdehyde + NADPH + H+ (R13291, EC 1.5.1.55). Catalysed by carboxyaminopropylagmatine dehydrogenase: DR864_08410.
  N1-[(S)-3-amino-3-carboxypropyl]agmatine <=> N1-(3-Aminopropyl)agmatine. N1-[(S)-3-amino-3-carboxypropyl]agmatine <=> N1-(3-Aminopropyl)agmatine + CO2 (R13284, EC 4.1.1.127). Catalysed by carboxyaminopropylagmatine decarboxylase: nspC (DR864_15155).
  L-Noradrenaline <=> 3,4-Dihydroxymandelaldehyde. L-Noradrenaline + H2O + Oxygen <=> 3,4-Dihydroxymandelaldehyde + Ammonia + Hydrogen peroxide (R02532, EC 1.4.3.4). Catalysed by monoamine oxidase: DR864_05140.
  3,4-Dihydroxymandelaldehyde <=> L-Adrenaline. L-Adrenaline + H2O + Oxygen <=> 3,4-Dihydroxymandelaldehyde + Methylamine + Hydrogen peroxide (R02919, EC 1.4.3.4). Catalysed by monoamine oxidase: DR864_05140.
  L-Metanephrine <=> 3-Methoxy-4-hydroxyphenylglycolaldehyde. L-Metanephrine + H2O + Oxygen <=> 3-Methoxy-4-hydroxyphenylglycolaldehyde + Hydrogen peroxide + Methylamine (R04894, EC 1.4.3.4). Catalysed by monoamine oxidase: DR864_05140.
  L-Normetanephrine <=> 3-Methoxy-4-hydroxyphenylglycolaldehyde. L-Normetanephrine + H2O + Oxygen <=> 3-Methoxy-4-hydroxyphenylglycolaldehyde + Ammonia + Hydrogen peroxide (R04893, EC 1.4.3.4). Catalysed by monoamine oxidase: DR864_05140.
  Creatinine <=> Creatine. Creatinine + H2O <=> Creatine (R01884, EC 3.5.2.10). Catalysed by creatinine amidohydrolase: DR864_06905, DR864_18395.
  L-Glutamate 5-semialdehyde <=> L-Glutamate. L-Glutamate 5-semialdehyde + NAD+ + H2O <=> L-Glutamate + NADH + H+ (R00245, EC 1.2.1.88). Catalysed by 1-pyrroline-5-carboxylate dehydrogenase: pruA.
  3'-Phosphoadenylyl sulfate <=> Adenylyl sulfate. 3'-Phosphoadenylyl sulfate + H2O <=> Adenylyl sulfate + Orthophosphate (R00508, EC 3.1.3.7). Catalysed by bifunctional oligoribonuclease and PAP phosphatase NrnA: DR864_20625.
  Parapyruvate <=> Pyruvate. Parapyruvate <=> 2 Pyruvate (R00008, EC 4.1.3.17). Catalysed by 4-hydroxy-4-methyl-2-oxoglutarate aldolase: DR864_16590.
  D-Galactose <=> D-Tagatose (R13545, EC 5.3.1.4). Catalysed by L-arabinose isomerase: DR864_06635, DR864_08860.
  UDP-L-arabinose <=> UDP-L-arabinofuranose (R09009, EC 5.4.99.9). Catalysed by UDP-galactopyranose mutase: glf.
  Arabinan <=> L-Arabinose. Arabinan + H2O <=> Arabinan + L-Arabinose (R01762, EC 3.2.1.55). Catalysed by alpha-L-arabinofuranosidase: DR864_08855.
  Lactose <=> alpha-D-Glucose + D-Galactose. Lactose + H2O <=> alpha-D-Glucose + D-Galactose (R01678, EC 3.2.1.23). Catalysed by beta-galactosidase: DR864_19340, DR864_23245.
  Raffinose <=> Sucrose. Raffinose + H2O <=> D-Galactose + Sucrose (R01103, EC 3.2.1.22). Catalysed by alpha-galactosidase: DR864_02385.
  Melibiose <=> D-Glucose. Melibiose + H2O <=> D-Galactose + D-Glucose (R01101, EC 3.2.1.22). Catalysed by alpha-galactosidase: DR864_02385.
  D-Gal alpha 1->6D-Gal alpha 1->6D-Glucose <=> D-Galactose. D-Gal alpha 1->6D-Gal alpha 1->6D-Glucose + H2O <=> D-Galactose + Melibiose (R05549, EC 3.2.1.22). Catalysed by alpha-galactosidase: DR864_02385.
  Raffinose <=> Stachyose. Stachyose + H2O <=> Raffinose + D-Galactose (R03634, EC 3.2.1.22). Catalysed by alpha-galactosidase: DR864_02385.
  sn-Glycerol 3-phosphate <=> Glycerone phosphate. sn-Glycerol 3-phosphate + NAD+ <=> Glycerone phosphate + NADH + H+ (R00842, EC 1.1.1.94). Catalysed by glycerol-3-phosphate dehydrogenase (NAD(P)+): DR864_06670.
  sn-Glycerol 3-phosphate <=> Glycerone phosphate. sn-Glycerol 3-phosphate + NADP+ <=> Glycerone phosphate + NADPH + H+ (R00844, EC 1.1.1.94). Catalysed by glycerol-3-phosphate dehydrogenase (NAD(P)+): DR864_06670.
  sn-Glycerol 3-phosphate <=> Glycerol. ATP + Glycerol <=> ADP + sn-Glycerol 3-phosphate (R00847, EC 2.7.1.30). Catalysed by glycerol kinase: glpK (DR864_07135).
  sn-Glycerol 3-phosphate <=> Glycerone phosphate. sn-Glycerol 3-phosphate + FAD <=> Glycerone phosphate + FADH2 (R00848, EC 1.1.5.3). Catalysed by glycerol-3-phosphate dehydrogenase: DR864_03680.
  sn-Glycerol 3-phosphate <=> 1-Acyl-sn-glycerol 3-phosphate. Acyl phosphate + sn-Glycerol 3-phosphate <=> 1-Acyl-sn-glycerol 3-phosphate + Orthophosphate (R12241, EC 2.3.1.275). Catalysed by acyl phosphate:glycerol-3-phosphate acyltransferase: plsY (DR864_20050).
  N-Acetyl-D-glucosamine 6-phosphate <=> D-Glucosamine 6-phosphate. N-Acetyl-D-glucosamine 6-phosphate + H2O <=> D-Glucosamine 6-phosphate + Acetate (R02059, EC 3.5.1.25). Catalysed by N-acetylglucosamine-6-phosphate deacetylase: nagA (DR864_18345), nagA (DR864_27100).
  N-Acetyl-D-glucosamine 6-phosphate <=> N-Acetylmuramic acid 6-phosphate. (R)-Lactate + N-Acetyl-D-glucosamine 6-phosphate <=> N-Acetylmuramic acid 6-phosphate + H2O (R08555, EC 4.2.1.126). Catalysed by N-acetylmuramic acid 6-phosphate etherase: murQ (DR864_04915).
  cis-4-Hydroxy-D-proline <=> 1-Pyrroline-4-hydroxy-2-carboxylate. cis-4-Hydroxy-D-proline + Oxygen <=> 1-Pyrroline-4-hydroxy-2-carboxylate + Hydrogen peroxide (R04221, EC 1.4.3.3). Catalysed by D-amino-acid oxidase: DR864_00845.
  Lactosylceramide <=> Globotriaosylceramide. H2O + Globotriaosylceramide <=> D-Galactose + Lactosylceramide (R05961, EC 3.2.1.22). Catalysed by alpha-galactosidase: DR864_02385.
  Globotriaosylceramide <=> Globoside. H2O + Globoside <=> N-Acetyl-D-galactosamine + Globotriaosylceramide (R05963, EC 3.2.1.52). Catalysed by hexosaminidase: DR864_00790, DR864_08540, DR864_11850, DR864_15900, DR864_18030.
  GM3 <=> GM2. GM2 + H2O <=> GM3 + N-Acetyl-D-galactosamine (R06004, EC 3.2.1.52). Catalysed by hexosaminidase: DR864_00790, DR864_08540, DR864_11850, DR864_15900, DR864_18030.
  5-Dehydro-4-deoxy-D-glucuronate <=> (4S)-4,6-Dihydroxy-2,5-dioxohexanoate (R04383, EC 5.3.1.17). Catalysed by 4-deoxy-L-threo-5-hexosulose-uronate ketol-isomerase: DR864_19780, DR864_19960.
  4-Deoxy-L-threo-hex-4-enopyranuronate <=> 5-Dehydro-4-deoxy-D-glucuronate (R13196, EC 4.2.99.25). Catalysed by unsaturated pyranuronate lyase: DR864_19850.
  D-Glucose 6-phosphate <=> D-Glucose. ATP + D-Glucose <=> ADP + D-Glucose 6-phosphate (R00299, EC 2.7.1.2). Catalysed by glucokinase: DR864_04585, DR864_11855, DR864_20060.
  D-Glucose 6-phosphate <=> D-Fructose 6-phosphate (R00771, EC 5.3.1.9). Catalysed by glucose-6-phosphate isomerase: DR864_01480.
  D-Ornithine <=> 5-Amino-2-oxopentanoic acid. D-Ornithine + H2O + Oxygen <=> 5-Amino-2-oxopentanoic acid + Ammonia + Hydrogen peroxide (R02457, EC 1.4.3.3). Catalysed by D-amino-acid oxidase: DR864_00845.
  Lactosylceramide <=> Glucosylceramide. Lactosylceramide + H2O <=> Glucosylceramide + D-Galactose (R03355, EC 3.2.1.23). Catalysed by beta-galactosidase: DR864_19340, DR864_23245.
  Lactosylceramide sulfate <=> Gangliotriaosylceramide-II3 sulfate. Gangliotriaosylceramide-II3 sulfate + H2O <=> Lactosylceramide sulfate + N-Acetyl-D-galactosamine (R12963, EC 3.2.1.52). Catalysed by hexosaminidase: DR864_00790, DR864_08540, DR864_11850, DR864_15900, DR864_18030.
  Glutathione <=> Cys-Gly. Glutathione + H2O <=> Cys-Gly + L-Glutamate (R00494, EC 3.4.19.13). Catalysed by gamma-glutamyltranspeptidase / glutathione hydrolase: ggt (DR864_16025), DR864_26410.
  Cys-Gly <=> Glycine + L-Cysteine. Cys-Gly + H2O <=> L-Cysteine + Glycine (R00899, EC 3.4.11.1, 3.4.11.2). Catalysed by leucyl aminopeptidase: DR864_01245; aminopeptidase N: DR864_11750.
  Glutathione <=> (5-L-Glutamyl)-L-amino acid. Glutathione + L-Amino acid <=> Cys-Gly + (5-L-Glutamyl)-L-amino acid (R01262, EC 2.3.2.2). Catalysed by gamma-glutamyltranspeptidase / glutathione hydrolase: ggt, DR864_26410.
  R-S-Glutathione <=> R-S-Cysteinylglycine. R-S-Glutathione + H2O <=> R-S-Cysteinylglycine + L-Glutamate (R03916, EC 2.3.2.2). Catalysed by gamma-glutamyltranspeptidase / glutathione hydrolase: ggt, DR864_26410.
  R-S-Cysteinylglycine <=> S-Substituted L-cysteine. R-S-Cysteinylglycine + H2O <=> S-Substituted L-cysteine + Glycine (R04951, EC 3.4.11.1, 3.4.11.2). Catalysed by leucyl aminopeptidase: DR864_01245; aminopeptidase N: DR864_11750.
  Glutathione disulfide <=> Glutathione. Hydrogen peroxide + 2 Glutathione <=> Glutathione disulfide + 2 H2O (R00274, EC 1.11.1.9). Catalysed by glutathione peroxidase: DR864_20770.
  L-Fucono-1,5-lactone <=> L-Fuconate. L-Fucono-1,5-lactone + H2O <=> L-Fuconate (R10689, EC 3.1.1.120). Catalysed by L-fucono-1,5-lactonase: DR864_27135.
  4-Carboxy-4-hydroxy-2-oxoadipate <=> Oxaloacetate. 4-Carboxy-4-hydroxy-2-oxoadipate <=> Oxaloacetate + Pyruvate (R00350, EC 4.1.3.17). Catalysed by 4-hydroxy-4-methyl-2-oxoglutarate aldolase: DR864_16590.
  4-Hydroxy-2-oxoglutarate <=> Glyoxylate. 4-Hydroxy-2-oxoglutarate <=> Pyruvate + Glyoxylate (R00470, EC 4.1.3.42). Catalysed by 2-dehydro-3-deoxyphosphogluconate aldolase / (4S)-4-hydroxy-2-oxoglutarate aldolase: DR864_06035, DR864_19825.
  L-Asparagine <=> L-Aspartate. L-Asparagine + H2O <=> L-Aspartate + Ammonia (R00485, EC 3.5.1.1). Catalysed by L-asparaginase: DR864_24735.
  Nitrile <=> Ammonia. Nitrile + 2 H2O <=> Carboxylate + Ammonia (R00540, EC 3.5.5.1). Catalysed by nitrilase: DR864_26245.

Name of this pathway: Metabolic pathways - Runella rosea
KEGG pathway run01100
